# Fructose and mannose metabolism - Halomicrobium sp. ZPS1
KEGG pathway hazp00051
Organism: Halomicrobium sp. ZPS1 (Prokaryotes > Archaea > Methanobacteriota > Halomicrobium)
Projected from a reference pathway through KEGG orthologs, so not all of it need apply to this organism.
Only part of this genome's gene assignments is listed here.
Class: Metabolism > Carbohydrate metabolism

GDP-Man biosynthesis, Man => GDP-Man (module M01015, partly present)
1. D-Mannose => D-Mannose 6-phosphate. Reaction R01326.
2. D-Mannose 6-phosphate <=> D-Mannose 1-phosphate (R01818, EC 5.4.2.8). Catalysed by phosphomannomutase / phosphoglucomutase: glmM (GBQ70_07435).
3. D-Mannose 1-phosphate => GDP-mannose. GTP + D-Mannose 1-phosphate <=> Diphosphate + GDP-mannose (R00885, EC 2.7.7.13). Catalysed by mannose-1-phosphate guanylyltransferase: GBQ70_08280.

Further reactions
* D-Fructose 1,6-bisphosphate => D-Fructose 6-phosphate. D-Fructose 1,6-bisphosphate + H2O <=> D-Fructose 6-phosphate + Orthophosphate (R00762, EC 3.1.3.11). Catalysed by fructose-1,6-bisphosphatase I: GBQ70_01835.
* D-Fructose 1,6-bisphosphate <=> D-Glyceraldehyde 3-phosphate. D-Fructose 1,6-bisphosphate <=> Glycerone phosphate + D-Glyceraldehyde 3-phosphate (R01068, EC 4.1.2.13). Catalysed by fructose-bisphosphate aldolase, class I: GBQ70_00605, GBQ70_01830; fructose-bisphosphate aldolase / 2-amino-3,7-dideoxy-D-threo-hept-6-ulosonate synthase: GBQ70_02445.
* D-Glyceraldehyde 3-phosphate <=> Glycerone phosphate (R01015, EC 5.3.1.1). Catalysed by triosephosphate isomerase (TIM): tpiA (GBQ70_15000).
* D-Fructose => D-Fructose 1-phosphate. ATP + D-Fructose <=> ADP + D-Fructose 1-phosphate (R00866, EC 2.7.1.3). Catalysed by ketohexokinase: GBQ70_00600.
* D-Fructose 1-phosphate <=> Glycerone phosphate + D-Glyceraldehyde (R02568, EC 4.1.2.13). Catalysed by fructose-bisphosphate aldolase, class I: GBQ70_00605, GBQ70_01830; fructose-bisphosphate aldolase / 2-amino-3,7-dideoxy-D-threo-hept-6-ulosonate synthase: GBQ70_02445.
* D-Fructose 1-phosphate => D-Fructose 1,6-bisphosphate. ATP + D-Fructose 1-phosphate <=> ADP + D-Fructose 1,6-bisphosphate (R13203, EC 2.7.1.56). Catalysed by 1-phosphofructokinase: GBQ70_00595.
